# Cardiolipin Biosynthesis CL(i-12:0/a-25:0/18:2(9Z,11Z)/a-13:0) (SMP0050738, PW051646)

Organism: Homo sapiens
Category: Disease

## Description
Cardiolipin (CL) is an important component of the inner mitochondrial membrane where it constitutes about 20% of the total lipid composition. It is essential for the optimal function of numerous enzymes that are involved in mitochondrial energy metabolism. (Wikipedia) Cardiolipin biosynthesis occurs mainly in the mitochondria, but there also exists an alternative synthesis route for CDP-diacylglycerol that takes place in the endoplasmic reticulum. This second route may supplement this pathway. All membrane-localized enzymes are coloured dark green in the image. First, dihydroxyacetone phosphate (or glycerone phosphate) from glycolysis is used by the cytosolic enzyme glycerol-3-phosphate dehydrogenase [NAD(+)] to synthesize sn-glycerol 3-phosphate. Second, the mitochondrial outer membrane enzyme glycerol-3-phosphate acyltransferase esterifies an acyl-group to the sn-1 position of sn-glycerol 3-phosphate to form 1-acyl-sn-glycerol 3-phosphate (lysophosphatidic acid or LPA). Third, the enzyme 1-acyl-sn-glycerol-3-phosphate acyltransferase converts LPA into phosphatidic acid (PA or 1,2-diacyl-sn-glycerol 3-phosphate) by esterifying an acyl-group to the sn-2 position of the glycerol backbone. PA is then transferred to the inner mitochondrial membrane to continue cardiolipin synthesis. Fourth, magnesium-dependent phosphatidate cytidylyltransferase catalyzes the conversion of PA into CDP-diacylglycerol. Fifth, CDP-diacylglycerol--glycerol-3-phosphate 3-phosphatidyltransferase synthesizes phosphatidylglycerophosphate (PGP). Sixth, phosphatidylglycerophosphatase and protein-tyrosine phosphatase dephosphorylates PGP to form phosphatidylglycerol (PG). Last, cardiolipin synthase catalyzes the synthesis of cardiolipin by transferring a phosphatidyl group from a second CDP-diacylglycerol to PG. It requires a divalent metal cation cofactor. Newly synthesized cardiolipins undergo remodeling, a process carried out by the enzyme tafazzin. A mutated tafazzin gene disrupts this post-synthetic remodeling and causes Barth syndrome (BTHS), an X-linked human disease (PMID: 16973164). BTHS patients seem to lack acyl specificity and consequently, many potential cardiolipin species can exist (PMID: 16226238).

## Reactions
1. NADH + Dihydroxyacetone phosphate + Hydrogen Ion => NAD + Glycerol 3-phosphate; catalysed by Glycerol-3-phosphate dehydrogenase [NAD(+)], cytoplasmic (GPD1)
2. Isododecanoyl-CoA + Glycerol 3-phosphate => Coenzyme A + LPA(i-12:0/0:0); catalysed by Glycerol-3-phosphate acyltransferase 1, mitochondrial (GPAM)
3. LPA(i-12:0/0:0) + Anteisopentacosanoyl-CoA => Coenzyme A + PA(i-12:0/a-25:0); catalysed by 1-acyl-sn-glycerol-3-phosphate acyltransferase epsilon (AGPAT5)
4. PA(i-12:0/a-25:0) + Cytidine triphosphate => CDP-DG(i-12:0/a-25:0) + Pyrophosphate; catalysed by Phosphatidate cytidylyltransferase 2 (CDS2); EC 2.7.7.41
5. CDP-DG(i-12:0/a-25:0) + Glycerol 3-phosphate => Cytidine monophosphate + PGP(i-12:0/a-25:0); catalysed by CDP-diacylglycerol--glycerol-3-phosphate 3-phosphatidyltransferase, mitochondrial (PGS1); EC 2.7.8.5
6. Water + PGP(i-12:0/a-25:0) => PG(i-12:0/a-25:0) + Phosphate; catalysed by Phosphatidylglycerophosphatase and protein-tyrosine phosphatase 1 (PTPMT1)
7. PG(i-12:0/a-25:0) + CDP-DG(18:2(9Z,11Z)/a-13:0) => Cytidine monophosphate + CL(i-12:0/a-25:0/18:2(9Z,11Z)/a-13:0); catalysed by Cardiolipin synthase (CRLS1)

## Linked pathways
Glycolysis via Dihydroxyacetone phosphate

## Proteins
Phosphatidate cytidylyltransferase 2 (CDS2, O95674); Cardiolipin synthase (CRLS1, Q9UJA2); CDP-diacylglycerol--glycerol-3-phosphate 3-phosphatidyltransferase, mitochondrial (PGS1, Q32NB8); Glycerol-3-phosphate acyltransferase 1, mitochondrial (GPAM, Q9HCL2); Glycerol-3-phosphate dehydrogenase [NAD(+)], cytoplasmic (GPD1, P21695); Phosphatidylglycerophosphatase and protein-tyrosine phosphatase 1 (PTPMT1, Q8WUK0); 1-acyl-sn-glycerol-3-phosphate acyltransferase epsilon (AGPAT5, Q9NUQ2)

## Metabolites
Anteisopentacosanoyl-CoA; CDP-DG(18:2(9Z,11Z)/a-13:0); CDP-DG(i-12:0/a-25:0); CL(i-12:0/a-25:0/18:2(9Z,11Z)/a-13:0); Coenzyme A; Cytidine monophosphate; Cytidine triphosphate; Dihydroxyacetone phosphate; Glycerol 3-phosphate; Hydrogen Ion; Isododecanoyl-CoA; LPA(i-12:0/0:0); NAD; NADH; PA(i-12:0/a-25:0); PG(i-12:0/a-25:0); PGP(i-12:0/a-25:0); Phosphate; Pyrophosphate; Water

## References
PMID 16678169, PMID 21173190, PMID 22409430, PMID 18238778, PMID 16460752, PMID 24549054, PMID 7772607, PMID 14702039, PMID 17974005